Pathway: Lipopolysaccharide biosynthesis - Methylorubrum extorquens AM1
KEGG pathway mea00540
Organism: Methylorubrum extorquens AM1 (Prokaryotes > Bacteria > Alphaproteobacteria > Methylorubrum)
Derived from the reference map by orthology, which does not show that the pathway is active here.
Class: Metabolism > Glycan biosynthesis and metabolism

[KDO2-lipid A biosynthesis, Raetz pathway, LpxL-LpxM type (module M00060, partly present)]
Step 1: UDP-N-acetyl-alpha-D-glucosamine => UDP-3-O-(3-hydroxytetradecanoyl)-N-acetylglucosamine. (3R)-3-Hydroxytetradecanoyl-[acyl-carrier protein] + UDP-N-acetyl-alpha-D-glucosamine <=> Acyl-carrier protein + UDP-3-O-(3-hydroxytetradecanoyl)-N-acetylglucosamine (R04567, EC 2.3.1.129). Catalysed by UDP-N-acetylglucosamine acyltransferase: lpxA (Mex_1p5125).
Step 2: UDP-3-O-(3-hydroxytetradecanoyl)-N-acetylglucosamine => UDP-3-O-(3-hydroxytetradecanoyl)-D-glucosamine. UDP-3-O-(3-hydroxytetradecanoyl)-N-acetylglucosamine + H2O <=> UDP-3-O-(3-hydroxytetradecanoyl)-D-glucosamine + Acetate (R04587, EC 3.5.1.108). Catalysed by UDP-3-O-[3-hydroxymyristoyl] N-acetylglucosamine deacetylase: lpxC (Mex_1p3155).
Step 3: UDP-3-O-(3-hydroxytetradecanoyl)-D-glucosamine => UDP-2,3-bis(3-hydroxytetradecanoyl)glucosamine. UDP-3-O-(3-hydroxytetradecanoyl)-D-glucosamine + (3R)-3-Hydroxytetradecanoyl-[acyl-carrier protein] <=> UDP-2,3-bis(3-hydroxytetradecanoyl)glucosamine + Acyl-carrier protein (R04550, EC 2.3.1.191). Catalysed by UDP-3-O-[3-hydroxymyristoyl] glucosamine N-acyltransferase: lpxD (Mex_1p2065).
Step 4: UDP-2,3-bis(3-hydroxytetradecanoyl)glucosamine => Lipid X. UDP-2,3-bis(3-hydroxytetradecanoyl)glucosamine + H2O <=> UMP + Lipid X (R04549, EC 3.6.1.54). Catalysed by UDP-2,3-diacylglucosamine hydrolase: Mex_1p5126.
Step 5: UDP-2,3-bis(3-hydroxytetradecanoyl)glucosamine + Lipid X => Lipid A disaccharide. UDP-2,3-bis(3-hydroxytetradecanoyl)glucosamine + Lipid X <=> UDP + Lipid A disaccharide (R04606, EC 2.4.1.182). Catalysed by lipid-A-disaccharide synthase: lpxB (Mex_1p5127).
Step 6: Lipid A disaccharide => 2,3,2'3'-Tetrakis(3-hydroxytetradecanoyl)-D-glucosaminyl-1,6-beta-D-glucosamine 1,4'-bisphosphate. ATP + Lipid A disaccharide <=> ADP + 2,3,2'3'-Tetrakis(3-hydroxytetradecanoyl)-D-glucosaminyl-1,6-beta-D-glucosamine 1,4'-bisphosphate (R04657, EC 2.7.1.130). Catalysed by tetraacyldisaccharide 4'-kinase: lpxK (Mex_1p3173).
Step 7: 2,3,2'3'-Tetrakis(3-hydroxytetradecanoyl)-D-glucosaminyl-1,6-beta-D-glucosamine 1,4'-bisphosphate => 3-Deoxy-D-manno-octulosonyl-lipid IV(A). 2,3,2'3'-Tetrakis(3-hydroxytetradecanoyl)-D-glucosaminyl-1,6-beta-D-glucosamine 1,4'-bisphosphate + CMP-3-deoxy-D-manno-octulosonate <=> 3-Deoxy-D-manno-octulosonyl-lipid IV(A) + CMP (R04658, EC 2.4.99.12). Catalysed by 3-deoxy-D-manno-octulosonic-acid transferase: waaA (Mex_1p3174).
Step 8: 3-Deoxy-D-manno-octulosonyl-lipid IV(A) => KDO2-lipid IVA. 3-Deoxy-D-manno-octulosonyl-lipid IV(A) + CMP-3-deoxy-D-manno-octulosonate <=> KDO2-lipid IVA + CMP (R05074, EC 2.4.99.13). Catalysed by 3-deoxy-D-manno-octulosonic-acid transferase: waaA.
Step 9: KDO2-lipid IVA => Lauroyl-KDO2-lipid IV(A). Dodecanoyl-[acyl-carrier protein] + KDO2-lipid IVA <=> Lauroyl-KDO2-lipid IV(A) + Acyl-carrier protein (R05146, EC 2.3.1.241). Catalysed by Kdo2-lipid IVA lauroyltransferase/acyltransferase: lpxM (Mex_1p3702).
Step 10: Lauroyl-KDO2-lipid IV(A) => KDO2-lipid A. Reaction R05075. No gene is listed for this step.

[Further reactions]
- Lipid IVB => Deacyl-lipid IVB. Lipid IVB + H2O <=> Deacyl-lipid IVB + (R)-3-Hydroxymyristic acid (R12198, EC 3.1.1.-). Catalysed by lipid A 3-O-deacylase: conserved hypothetical protein (Mex_1p1432).
- 2,3,2'3'-Tetrakis(3-hydroxytetradecanoyl)-D-glucosaminyl-1,6-beta-D-glucosamine 1,4'-bisphosphate => Deacyl-lipid IVA. 2,3,2'3'-Tetrakis(3-hydroxytetradecanoyl)-D-glucosaminyl-1,6-beta-D-glucosamine 1,4'-bisphosphate + H2O <=> Deacyl-lipid IVA + (R)-3-Hydroxymyristic acid (R12199, EC 3.1.1.-). Catalysed by lipid A 3-O-deacylase: conserved hypothetical protein.
- Octadecanoyl-[acyl-carrier protein] + H. pylori KDO2-lipid IVA <=> Stearoyl-KDO2-lipid IVA + Acyl-carrier protein (R12193, EC 2.3.1.-). Catalysed by Kdo2-lipid IVA lauroyltransferase/acyltransferase: lpxM.
- 3-Deoxy-D-manno-octulosonyl-lipid IV(A) + CMP-3-deoxy-D-manno-octulosonate <=> Di[3-deoxy-D-manno-octulosonyl]-lipid IV(A) + CMP (R06285, EC 2.4.99.13). Catalysed by 3-deoxy-D-manno-octulosonic-acid transferase: waaA.
